# Nucleotide metabolism - Bacteroides stercoris
KEGG pathway bste01232
Organism: Bacteroides stercoris (Prokaryotes > Bacteria > Bacteroidota > Bacteroides)
Derived from the reference map by orthology, which does not show that the pathway is active here.
Class: Pathway map

Guanine ribonucleotide biosynthesis, IMP => GDP,GTP (module M00050, partly present):
1) IMP => Xanthosine 5'-phosphate. IMP + NAD+ + H2O <=> Xanthosine 5'-phosphate + NADH + H+ (R01130, EC 1.1.1.205). Catalysed by IMP dehydrogenase: guaB (K6V31_13670).
2) Xanthosine 5'-phosphate => GMP. ATP + Xanthosine 5'-phosphate + Ammonia <=> AMP + Diphosphate + GMP (R01230, EC 6.3.5.2). Catalysed by GMP synthase (glutamine-hydrolysing): guaA (K6V31_14680). Alternatively: ATP + Xanthosine 5'-phosphate + L-Glutamine + H2O <=> AMP + Diphosphate + GMP + L-Glutamate (R01231, EC 6.3.5.2). Catalysed by GMP synthase (glutamine-hydrolysing): guaA.
3) GMP <=> GDP. ATP + GMP <=> ADP + GDP (R00332, EC 2.7.4.8). Catalysed by guanylate kinase: gmk (K6V31_07025).
4) GDP <=> GTP. Reaction R00330. No gene is listed for this step.

Adenine ribonucleotide degradation, AMP => Urate (module M00958, partly present):
1) AMP => IMP. Reaction R00181. No gene is listed for this step.
2) IMP => Inosine. IMP + H2O <=> Inosine + Orthophosphate (R01126, EC 3.1.3.5). Catalysed by 5'-nucleotidase: K6V31_12435; 5'/3'-nucleotidase: surE (K6V31_08265).
3) From the substrate of step 1: AMP => Adenosine. AMP + H2O <=> Adenosine + Orthophosphate (R00183, EC 3.1.3.5). Catalysed by 5'-nucleotidase: K6V31_12435; 5'/3'-nucleotidase: surE.
4) Adenosine => Inosine. Adenosine + H2O <=> Inosine + Ammonia (R01560, EC 3.5.4.4). Catalysed by purine-nucleoside/S-methyl-5'-thioadenosine phosphorylase / adenosine deaminase: pgeF (K6V31_14505).
5) Inosine <=> Hypoxanthine. Inosine + Orthophosphate <=> Hypoxanthine + alpha-D-Ribose 1-phosphate (R01863, EC 2.4.2.1). Catalysed by purine-nucleoside phosphorylase: K6V31_06635; purine-nucleoside/S-methyl-5'-thioadenosine phosphorylase / adenosine deaminase: pgeF.
6) Hypoxanthine => Xanthine. Reaction R01768 or R01769. No gene is listed for this step.
7) Xanthine => Urate. Reaction R02103 or R02107. No gene is listed for this step.

Adenine ribonucleotide biosynthesis, IMP => ADP,ATP (module M00049, partly present):
1) IMP => N6-(1,2-Dicarboxyethyl)-AMP. GTP + IMP + L-Aspartate <=> GDP + Orthophosphate + N6-(1,2-Dicarboxyethyl)-AMP (R01135, EC 6.3.4.4). Catalysed by adenylosuccinate synthase: K6V31_06415.
2) N6-(1,2-Dicarboxyethyl)-AMP => AMP. N6-(1,2-Dicarboxyethyl)-AMP <=> Fumarate + AMP (R01083, EC 4.3.2.2). Catalysed by adenylosuccinate lyase: purB (K6V31_13740).
3) AMP <=> ADP. ATP + AMP <=> 2 ADP (R00127, EC 2.7.4.3). Catalysed by adenylate kinase: K6V31_14520.
4) ADP <=> ATP. Reaction R00331. No gene is listed for this step.

Pyrimidine ribonucleotide biosynthesis, UMP => UDP/UTP,CDP/CTP (module M00052, partly present):
1) UMP <=> UDP. ATP + UMP <=> ADP + UDP (R00158, EC 2.7.4.22). Catalysed by uridylate kinase: pyrH (K6V31_08630).
2) UDP <=> UTP. Reaction R00156. No gene is listed for this step.
3) UTP => CTP. ATP + UTP + Ammonia <=> ADP + Orthophosphate + CTP (R00571, EC 6.3.4.2). Catalysed by CTP synthase: K6V31_02190. Alternatively: ATP + UTP + L-Glutamine + H2O <=> ADP + Orthophosphate + CTP + L-Glutamate (R00573, EC 6.3.4.2). Catalysed by CTP synthase: K6V31_02190.
4) CTP <=> CDP. Reaction R00570. No gene is listed for this step.

Guanine ribonucleotide degradation, GMP => Urate (module M00959, partly present):
1) GMP => Guanosine. GMP + H2O <=> Guanosine + Orthophosphate (R01227, EC 3.1.3.5). Catalysed by 5'-nucleotidase: K6V31_12435; 5'/3'-nucleotidase: surE.
2) Guanosine <=> Guanine. Guanosine + Orthophosphate <=> Guanine + alpha-D-Ribose 1-phosphate (R02147, EC 2.4.2.1). Catalysed by purine-nucleoside phosphorylase: K6V31_06635; purine-nucleoside/S-methyl-5'-thioadenosine phosphorylase / adenosine deaminase: pgeF.
3) Guanine => Xanthine. Reaction R01676. No gene is listed for this step.
4) Xanthine => Urate. Reaction R02103 or R02107. No gene is listed for this step.

Further reactions:
* ADP => dADP. dADP + Thioredoxin disulfide + H2O <=> Thioredoxin + ADP (R02017, EC 1.17.4.1). Catalysed by ribonucleoside-diphosphate reductase alpha chain: K6V31_07760.
* GDP => dGDP. dGDP + Thioredoxin disulfide + H2O <=> GDP + Thioredoxin (R02019, EC 1.17.4.1). Catalysed by ribonucleoside-diphosphate reductase alpha chain: K6V31_07760.
* CDP => dCDP. dCDP + Thioredoxin disulfide + H2O <=> Thioredoxin + CDP (R02024, EC 1.17.4.1). Catalysed by ribonucleoside-diphosphate reductase alpha chain: K6V31_07760.
* UDP <=> dUDP. dUDP + Thioredoxin disulfide + H2O <=> Thioredoxin + UDP (R02018, EC 1.17.4.1). Catalysed by ribonucleoside-diphosphate reductase alpha chain: K6V31_07760.
* dUTP => dUMP. dUTP + H2O <=> dUMP + Diphosphate (R02100, EC 3.6.1.23). Catalysed by dUTP diphosphatase: dut (K6V31_11635).
* dUMP => dTMP. dUMP + 5,10-Methylenetetrahydrofolate <=> Dihydrofolate + dTMP (R02101, EC 2.1.1.45). Catalysed by thymidylate synthase: K6V31_07315.
* AMP => Adenine. AMP + H2O <=> Adenine + D-Ribose 5-phosphate (R00182, EC 3.2.2.4). Catalysed by AMP nucleosidase: K6V31_03240.
* Adenine <=> AMP. AMP + Diphosphate <=> Adenine + 5-Phospho-alpha-D-ribose 1-diphosphate (R00190, EC 2.4.2.7). Catalysed by adenine phosphoribosyltransferase: K6V31_10940.
* Hypoxanthine => IMP. IMP + Diphosphate <=> Hypoxanthine + 5-Phospho-alpha-D-ribose 1-diphosphate (R01132, EC 2.4.2.8). Catalysed by hypoxanthine phosphoribosyltransferase: hpt (K6V31_14525).
* dGTP => Deoxyguanosine. dGTP + H2O <=> Deoxyguanosine + Triphosphate (R01856, EC 3.1.5.1). Catalysed by dGTPase: K6V31_11630.
* dGMP => Deoxyguanosine. dGMP + H2O <=> Deoxyguanosine + Orthophosphate (R01968, EC 3.1.3.5). Catalysed by 5'-nucleotidase: K6V31_12435; 5'/3'-nucleotidase: surE.
* Deoxyguanosine <=> Guanine. Deoxyguanosine + Orthophosphate <=> Guanine + 2-Deoxy-D-ribose 1-phosphate (R01969, EC 2.4.2.1). Catalysed by purine-nucleoside phosphorylase: K6V31_06635.
* Guanine => GMP. GMP + Diphosphate <=> Guanine + 5-Phospho-alpha-D-ribose 1-diphosphate (R01229, EC 2.4.2.22, 2.4.2.8). Catalysed by hypoxanthine phosphoribosyltransferase: hpt; xanthine phosphoribosyltransferase: K6V31_02585; xanthine phosphoribosyltransferase: xpt (K6V31_01855).
* dGMP <=> dGDP. ATP + dGMP <=> ADP + dGDP (R02090, EC 2.7.4.8). Catalysed by guanylate kinase: gmk.
* Uracil => UMP. UMP + Diphosphate <=> Uracil + 5-Phospho-alpha-D-ribose 1-diphosphate (R00966, EC 2.4.2.9). Catalysed by uracil phosphoribosyltransferase: upp (K6V31_10040).
* UMP => Uridine. UMP + H2O <=> Uridine + Orthophosphate (R00963, EC 3.1.3.5). Catalysed by 5'-nucleotidase: K6V31_12435; 5'/3'-nucleotidase: surE.
* Uridine => UMP. ATP + Uridine <=> ADP + UMP (R00964, EC 2.7.1.48). Catalysed by uridine kinase: K6V31_09720, udk (K6V31_16005).
* Uridine => UMP. GTP + Uridine <=> GDP + UMP (R00968, EC 2.7.1.48). Catalysed by uridine kinase: K6V31_09720, udk.
* Uridine <=> Uracil. Uridine + Orthophosphate <=> Uracil + alpha-D-Ribose 1-phosphate (R01876, EC 2.4.2.3). Catalysed by uridine phosphorylase: K6V31_05870.
* CMP => Cytidine. CMP + H2O <=> Cytidine + Orthophosphate (R00511, EC 3.1.3.5). Catalysed by 5'-nucleotidase: K6V31_12435; 5'/3'-nucleotidase: surE.
* Cytidine => CMP. ATP + Cytidine <=> ADP + CMP (R00513, EC 2.7.1.48). Catalysed by uridine kinase: K6V31_09720, udk.
* CMP <=> CDP. ATP + CMP <=> ADP + CDP (R00512, EC 2.7.4.25). Catalysed by CMP/dCMP kinase: cmk (K6V31_07385).
* Cytidine => CMP. GTP + Cytidine <=> GDP + CMP (R00517, EC 2.7.1.48). Catalysed by uridine kinase: K6V31_09720, udk.
* Cytidine => Uridine. Cytidine + H2O <=> Uridine + Ammonia (R01878, EC 3.5.4.5). Catalysed by cytidine deaminase: K6V31_04040.
* dCMP => dUMP. dCMP + H2O <=> dUMP + Ammonia (R01663, EC 3.5.4.12). Catalysed by dCMP deaminase: K6V31_14650.
* dUMP => Deoxyuridine. dUMP + H2O <=> Deoxyuridine + Orthophosphate (R02102, EC 3.1.3.5). Catalysed by 5'-nucleotidase: K6V31_12435; 5'/3'-nucleotidase: surE.
* Deoxyuridine => dUMP. ATP + Deoxyuridine <=> ADP + dUMP (R02099, EC 2.7.1.21). Catalysed by thymidine kinase: K6V31_08760.
* dCMP => Deoxycytidine. dCMP + H2O <=> Deoxycytidine + Orthophosphate (R01664, EC 3.1.3.5). Catalysed by 5'-nucleotidase: K6V31_12435; 5'/3'-nucleotidase: surE.
* dCMP <=> dCDP. ATP + dCMP <=> ADP + dCDP (R01665, EC 2.7.4.25). Catalysed by CMP/dCMP kinase: cmk.
* Deoxycytidine => Deoxyuridine. Deoxycytidine + H2O <=> Deoxyuridine + Ammonia (R02485, EC 3.5.4.5). Catalysed by cytidine deaminase: K6V31_04040.
* dTMP => Thymidine. dTMP + H2O <=> Thymidine + Orthophosphate (R01569, EC 3.1.3.5). Catalysed by 5'-nucleotidase: K6V31_12435; 5'/3'-nucleotidase: surE.
* Thymidine => dTMP. ATP + Thymidine <=> ADP + dTMP (R01567, EC 2.7.1.21). Catalysed by thymidine kinase: K6V31_08760.
* dTTP => dTMP. dTTP + H2O <=> dTMP + Diphosphate (R11323, EC 3.6.1.-). Catalysed by nucleoside triphosphate pyrophosphatase: K6V31_15680.
* Adenosine <=> Adenine. Adenosine + Orthophosphate <=> Adenine + alpha-D-Ribose 1-phosphate (R01561, EC 2.4.2.1). Catalysed by purine-nucleoside phosphorylase: K6V31_06635; purine-nucleoside/S-methyl-5'-thioadenosine phosphorylase / adenosine deaminase: pgeF.
* Xanthine => Xanthosine 5'-phosphate. Xanthosine 5'-phosphate + Diphosphate <=> Xanthine + 5-Phospho-alpha-D-ribose 1-diphosphate (R02142, EC 2.4.2.22, 2.4.2.8). Catalysed by hypoxanthine phosphoribosyltransferase: hpt; xanthine phosphoribosyltransferase: K6V31_02585; xanthine phosphoribosyltransferase: xpt.
* Xanthosine 5'-phosphate => Xanthosine. Xanthosine 5'-phosphate + H2O <=> Xanthosine + Orthophosphate (R02719, EC 3.1.3.5). Catalysed by 5'-nucleotidase: K6V31_12435; 5'/3'-nucleotidase: surE.
* Xanthosine <=> Xanthine. Xanthosine + Orthophosphate <=> Xanthine + alpha-D-Ribose 1-phosphate (R02297, EC 2.4.2.1). Catalysed by purine-nucleoside phosphorylase: K6V31_06635.
* ATP => dATP. ATP + Formate <=> dATP + CO2 + H2O (R11634, EC 1.1.98.6). Catalysed by ribonucleoside-triphosphate reductase (formate): K6V31_03925.
* GTP => dGTP. GTP + Formate <=> dGTP + CO2 + H2O (R11633, EC 1.1.98.6). Catalysed by ribonucleoside-triphosphate reductase (formate): K6V31_03925.
* UTP => UMP. UTP + H2O <=> UMP + Diphosphate (R00662, EC 3.6.1.-). Catalysed by nucleoside triphosphate pyrophosphatase: K6V31_15680.
* UTP => dUTP. UTP + Formate <=> dUTP + CO2 + H2O (R11635, EC 1.1.98.6). Catalysed by ribonucleoside-triphosphate reductase (formate): K6V31_03925.
* CTP => CMP. CTP + H2O <=> CMP + Diphosphate (R00515, EC 3.6.1.-). Catalysed by nucleoside triphosphate pyrophosphatase: K6V31_15680.
* CTP => dCTP. CTP + Formate <=> dCTP + CO2 + H2O (R11636, EC 1.1.98.6). Catalysed by ribonucleoside-triphosphate reductase (formate): K6V31_03925.
* XTP => Xanthosine 5'-phosphate. XTP + H2O <=> Xanthosine 5'-phosphate + Diphosphate (R02720, EC 3.6.1.66). Catalysed by XTP/dITP diphosphohydrolase: K6V31_10830.
* dITP => 2'-Deoxyinosine 5'-phosphate. dITP + H2O <=> 2'-Deoxyinosine 5'-phosphate + Diphosphate (R03531, EC 3.6.1.66). Catalysed by XTP/dITP diphosphohydrolase: K6V31_10830.
* 2'-Deoxyinosine 5'-phosphate => Deoxyinosine. 2'-Deoxyinosine 5'-phosphate + H2O <=> Deoxyinosine + Orthophosphate (R12958, EC 3.1.3.5). Catalysed by 5'-nucleotidase: K6V31_12435; 5'/3'-nucleotidase: surE.
* Deoxyinosine <=> Hypoxanthine. Deoxyinosine + Orthophosphate <=> Hypoxanthine + 2-Deoxy-D-ribose 1-phosphate (R02748, EC 2.4.2.1). Catalysed by purine-nucleoside phosphorylase: K6V31_06635.
* dAMP <=> dADP. ATP + dAMP <=> ADP + dADP (R01547, EC 2.7.4.3). Catalysed by adenylate kinase: K6V31_14520.
* dAMP => Deoxyadenosine. dAMP + H2O <=> Deoxyadenosine + Orthophosphate (R02088, EC 3.1.3.5). Catalysed by 5'-nucleotidase: K6V31_12435; 5'/3'-nucleotidase: surE.
* Deoxyadenosine <=> Adenine. Deoxyadenosine + Orthophosphate <=> Adenine + 2-Deoxy-D-ribose 1-phosphate (R02557, EC 2.4.2.1). Catalysed by purine-nucleoside phosphorylase: K6V31_06635.
